AGORA2 Ureaplasma urealyticum serovar 13 str ATCC 33698: Vitamin B12 metabolism
Organism: Ureaplasma urealyticum serovar 13 str ATCC 33698
6 reactions.

reaction | equation | compartment | EC | gene rule | PMID
Cobinamide adenyltransferase | ATP + Cobinamide + H+ <-> Adenosyl cobinamide + triphosphate(5-) | cytosol | 2.5.1.17 | - | -
Adenosyl cobinamide kinase | Adenosyl cobinamide + ATP -> Adenosyl cobinamide phosphate + ADP + H+ | cytosol | 2.7.1.156 | - | -
Adenosyl cobinamide phosphate guanyltransferase | Adenosyl cobinamide phosphate + GTP + H+ -> Adenosine-GDP-cobinamide + Diphosphate | cytosol | 2.7.1.156 | - | -
Adenosylcobalamin 5-phosphate synthase | Adenosine-GDP-cobinamide + N1-(alpha-D-ribosyl)-5,6-dimethylbenzimidazole -> Adenosylcobalamin + GMP + H+ | cytosol | 3.1.3.73 | - | -
Oxygen Independent coproporphyrinogen-III oxidase | 2 S-Adenosyl-L-methionine + Coproporphyrinogen III -> 2 CO2 + 2 5-Deoxyadenosine + 2 L-methionine + Protoporphyrinogen IX | cytosol | 1.3.99.22 | - | -
alpha-ribazole 5-phosphate phosphatase | N1-(5-Phospho-alpha-D-ribosyl)-5,6-dimethylbenzimidazole + H2O -> phosphate + N1-(alpha-D-ribosyl)-5,6-dimethylbenzimidazole | cytosol | 3.1.3.- | - | -